A KEGG organism pathway
Organism: Enterococcus faecalis DENG1 (Prokaryotes > Bacteria > Bacilli > Enterococcus)
Projected from a reference pathway through KEGG orthologs, so not all of it need apply to this organism.

Interactions and regulation (reference wiring, genes placed by orthology):
Key: -> activation, -| inhibition, => induced expression, =| repressed expression, --- binding, -+- dissociation, ..> indirect effect, -/- lost interaction, ... state change.
beta-Lactam antibiotics -| mrcA; pbp; pbp2A; pbp2B; pbp2X
beta-Lactam antibiotics -> oppA group (oppA, oppB, oppC, oppD, oppF, DENG_00617 [oppA], DENG_00862 [oppA], DENG_01680 [oppA], DENG_01974 [oppA], DENG_02665 [oppA], DENG_02967 [oppA]) (indirect effect)

Genes:
oppA (DENG_00064): Pheromone binding protein, putative [K15580]
DENG_00617: 5 extracellular solute-binding protein [K15580]
DENG_00862: Pheromone binding protein, putative [K15580]
oppA (DENG_00959): Peptide ABC transporter, peptide-binding protein [K15580]
oppA (DENG_01196): Pheromone binding protein [K15580]
DENG_01680: Pheromone binding protein [K15580]
DENG_01974: Pheromone binding protein [K15580]
DENG_02665: Pheromone binding protein [K15580]
oppA (DENG_02926): Pheromone binding protein [K15580]
DENG_02967: Pheromone binding protein [K15580]
oppB (DENG_00961): Peptide ABC transporter, permease protein [K15581]
oppC (DENG_00962): Peptide ABC transporter, permease protein [K15582]
oppD (DENG_00964): Peptide ABC transporter, ATP-binding protein [K15583]
oppF (DENG_00965): Peptide ABC transporter, ATP-binding protein [K10823]
DENG_02455: Penicillin-binding protein 4 [K18149]
mrcA (DENG_01288): Penicillin-binding protein 1A [K05366; EC 2.4.99.28, 3.4.16.4]
pbp (DENG_01917): Penicillin-binding protein 1B, putative [K03693]
pbp2A (DENG_00709): Penicillin-binding protein 2A [K12555; EC 2.4.99.28, 3.4.16.4]
pbp2B (DENG_02746): Penicillin-binding protein 2B [K00687]
pbp2X (DENG_01123): Penicillin-binding protein C [K12556]

The pathway described above: beta-Lactam resistance - Enterococcus faecalis DENG1
KEGG pathway efn01501
Class: Human Diseases > Drug resistance: antimicrobial
